Leuconostoc mesenteroides strain LK-151 (Tjmoutinho/Lactobacillus): Drug metabolism - cytochrome P450
Organism: Leuconostoc mesenteroides
3 reactions and 2 genes.
The model file names no subsystems; reactions are grouped by the subsystem or pathway that their identifiers have in BiGG, VMH, KEGG or MetaCyc, so a group may be only a fragment of its pathway.

1. 4-hydroxy-5-phenyltetrahydro-1,3-oxazin-2-one:NAD+ oxidoreductase (rxn11838_c), EC 1.1.1.1
   NAD + 4-Hydroxy-5-phenyltetrahydro-1,3-oxazin-2-one <-> NADH + H+ + 5-Phenyl-1,3-oxazinane-2,4-dione  (cytosol)
   Genes: 1245__SBML_DOT0SBML_DOT__peg_._364 or 1245__SBML_DOT0SBML_DOT__peg_._82

2. alcophosphamide:NAD+ oxidoreductase (rxn11809_c), EC 1.1.1.1
   NADH + H+ + Aldophosphamide <-> NAD + Alcophosphamide  (cytosol)
   Genes: 1245__SBML_DOT0SBML_DOT__peg_._364 or 1245__SBML_DOT0SBML_DOT__peg_._82

3. 2-phenyl-1,3-propanediol monocarbamate:NAD+ oxidoreductase (rxn11834_c), EC 1.1.1.1
   NAD + 2-Phenyl-1,3-propanediol monocarbamate <-> NADH + H+ + 3-Carbamoyl-2-phenylpropionaldehyde  (cytosol)
   Genes: 1245__SBML_DOT0SBML_DOT__peg_._364 or 1245__SBML_DOT0SBML_DOT__peg_._82

Genes: 1245__SBML_DOT0SBML_DOT__peg_._364, 1245__SBML_DOT0SBML_DOT__peg_._82